pyruvate fermentation to acetate II in an organism or community that the file does not name
Subsystem of Generated by homology with MetaCyc database (JunGeng/Microbiota-D3), a genome-scale metabolic model of an organism or community that the file does not name. It holds 3 reactions and 5 genes.

1. acetate kinase (ACETATEKIN-RXN), EC 2.7.2.1
   acetate + ATP <=> acetyl phosphate + ADP  (system)
   Genes: WP_011374993.1 or WP_056947516.1 or WP_076632445.1

2. phosphate acetyltransferase;phosphotransacetylase (PHOSACETYLTRANS-RXN), EC 2.3.1.8
   acetyl-CoA + phosphate <=> acetyl phosphate + CoA  (system)
   Genes: WP_056947193.1

3. pyruvate dehydrogenase (PYRUVDEH-RXN)
   CoA + NAD+ + pyruvate => acetyl-CoA + CO2 + NADH  (system)
   Genes: WP_056946690.1

Genes: WP_011374993.1, WP_056947516.1, WP_076632445.1, WP_056946690.1, WP_056947193.1